Sphingolipid metabolism - Stenotrophomonas sp. Pemsol
KEGG pathway steo00600
Organism: Stenotrophomonas sp. Pemsol (Prokaryotes > Bacteria > other Gammaproteobacteria > Stenotrophomonas)
The steps and any description are KEGG's general ones. This genome's genes are matched to them by orthology.
Only part of this genome's gene assignments is listed here.
Class: Metabolism > Lipid metabolism

Reactions:
* Gangliotriaosylceramide-II3 sulfate => Lactosylceramide sulfate. Gangliotriaosylceramide-II3 sulfate + H2O <=> Lactosylceramide sulfate + N-Acetyl-D-galactosamine (R12963, EC 3.2.1.52). Catalysed by hexosaminidase: PEM_14720.
* Globoside => alpha-D-Galactosyl-(1->4)-beta-D-galactosyl-(1->4)-beta-D-glucosyl-(1<->1)-ceramide. alpha-D-Galactosyl-(1->4)-beta-D-galactosyl-(1->4)-beta-D-glucosyl-(1<->1)-ceramide + N-Acetyl-D-galactosamine <=> Globoside + H2O (R04184, EC 3.2.1.52). Catalysed by hexosaminidase: PEM_14720.
* N-Acetyl-D-galactosaminyl-(N-acetylneuraminyl)-D-galactosyl-D-glucosylceramide => GM3. N-Acetyl-D-galactosaminyl-(N-acetylneuraminyl)-D-galactosyl-D-glucosylceramide + H2O <=> GM3 + N-Acetyl-D-galactosamine (R04586, EC 3.2.1.52). Catalysed by hexosaminidase: PEM_14720.
* GA2 => Lactosylceramide. GA2 + H2O <=> Lactosylceramide + N-Acetyl-D-galactosamine (R03492, EC 3.2.1.52). Catalysed by hexosaminidase: PEM_14720.
